Cardiolipin Biosynthesis CL(i-12:0/i-12:0/18:0/i-20:0) (SMP0375942)

Organism: Homo sapiens
Category: Metabolite Pathway / Metabolic

Description
Cardiolipin (CL) is an important component of the inner mitochondrial membrane where it constitutes about 20% of the total lipid composition. It is essential for the optimal function of numerous enzymes that are involved in mitochondrial energy metabolism (Wikipedia). Cardiolipin biosynthesis occurs mainly in the mitochondria, but there also exists an alternative synthesis route for CDP-diacylglycerol that takes place in the endoplasmic reticulum. This second route may supplement this pathway. All membrane-localized enzymes are coloured dark green in the image. First, dihydroxyacetone phosphate (or glycerone phosphate) from glycolysis is used by the cytosolic enzyme glycerol-3-phosphate dehydrogenase [NAD(+)] to synthesize sn-glycerol 3-phosphate. Second, the mitochondrial outer membrane enzyme glycerol-3-phosphate acyltransferase esterifies an acyl-group to the sn-1 position of sn-glycerol 3-phosphate to form 1-acyl-sn-glycerol 3-phosphate (lysophosphatidic acid or LPA). Third, the enzyme 1-acyl-sn-glycerol-3-phosphate acyltransferase converts LPA into phosphatidic acid (PA or 1,2-diacyl-sn-glycerol 3-phosphate) by esterifying an acyl-group to the sn-2 position of the glycerol backbone. PA is then transferred to the inner mitochondrial membrane to continue cardiolipin synthesis. Fourth, magnesium-dependent phosphatidate cytidylyltransferase catalyzes the conversion of PA into CDP-diacylglycerol. Fifth, CDP-diacylglycerol--glycerol-3-phosphate 3-phosphatidyltransferase synthesizes phosphatidylglycerophosphate (PGP). Sixth, phosphatidylglycerophosphatase and protein-tyrosine phosphatase dephosphorylates PGP to form phosphatidylglycerol (PG). Last, cardiolipin synthase catalyzes the synthesis of cardiolipin by transferring a phosphatidyl group from a second CDP-diacylglycerol to PG. It requires a divalent metal cation cofactor.

Reactions among these elements
1. Dihydroxyacetone phosphate + NADH => Glycerol 3-phosphate + NAD; catalyst: Glycerol-3-phosphate dehydrogenase [NAD(+)], cytoplasmic (GPD1)
2. Isododecanoyl-CoA + Glycerol 3-phosphate => Coenzyme A + LysoPA(i-12:0/0:0); catalyst: Glycerol-3-phosphate acyltransferase (GPAM)
3. LysoPA(i-12:0/0:0) + Isododecanoyl-CoA => PA(i-12:0/i-12:0) + Coenzyme A; catalyst: 1-Acyl-sn-glycerol-3-phosphate acyltransferase epsilon (AGPAT5)
4. Cytidine triphosphate + PA(i-12:0/i-12:0) => Pyrophosphate + CDP-DG(i-12:0/i-12:0); catalyst: Phosphatidate cytidylyltransferase 2 (CDS2)
5. CDP-DG(i-12:0/i-12:0) + Glycerol 3-phosphate => PGP(i-12:0/i-12:0) + Cytidine monophosphate; catalyst: CDP-diacylglycerol--glycerol-3-phosphate 3-phosphatidyltransferase, mitochondrial (PGS1)

Proteins
Glycerol-3-phosphate dehydrogenase [NAD(+)], cytoplasmic (GPD1, P21695); 1-Acyl-sn-glycerol-3-phosphate acyltransferase epsilon (AGPAT5, Q9NUQ2); Phosphatidate cytidylyltransferase 2 (CDS2, O95674); CDP-diacylglycerol--glycerol-3-phosphate 3-phosphatidyltransferase, mitochondrial (PGS1, Q32NB8); Phosphatidylglycerophosphatase and protein-tyrosine phosphatase 1 (PTPMT1, Q8WUK0); Cardiolipin synthase (CRLS1, Q9UJA2); Glycerol-3-phosphate acyltransferase

Genes in the diagram
GPAM

Metabolites
CDP-DG(i-12:0/i-12:0); Coenzyme A; Cytidine monophosphate; Cytidine triphosphate; Dihydroxyacetone phosphate; Glycerol 3-phosphate; Hydrogen Ion; Isododecanoyl-CoA; LysoPA(i-12:0/0:0); NAD; NADH; PA(i-12:0/i-12:0); PG(16:0/16:0); PGP(i-12:0/i-12:0); Phosphate; Pyrophosphate; Water

References
PMID 16678169, PMID 21173190, PMID 22409430, PMID 16460752, PMID 24549054, PMID 7772607, PMID 14702039, PMID 17974005